Nitrotoluene degradation in Mycobacterium abscessus (strain ATCC 19977 / DSM 44196)
Subsystem of Path2Models BMID000000140460, a genome-scale metabolic model of Mycobacterium abscessus (strain ATCC 19977 / DSM 44196). It holds 3 reactions and 2 genes.
The model assigns no subsystems; reactions are grouped by the KEGG pathway of their KEGG reaction, so a group may be only a fragment of its pathway. Arrows are two-way because the pipeline did not curate directions.

1. R08042 (MNXR17785_i), EC 1.-.-.-
   H2O + 2-hydroxylamino-4,6-dinitrotoluene + 2 NAD(+) <-> 2 H(+) + 2 NADH(2-) + 2,4,6-trinitrotoluene  (intracellular)
   Genes: MAB_RS04360 or MAB_RS16785

2. R08017 (MNXR17762_i), EC 1.-.-.-
   2 H(+) + 2 NADH(2-) + 2,4,6-trinitrotoluene <-> 4-hydroxylamino-2,6-dinitrotoluene + H2O + 2 NAD(+)  (intracellular)
   Genes: MAB_RS04360 or MAB_RS16785

3. R08014 (MNXR8970_i), EC 1.-.-.-, 1.7.1.-
   2 H(+) + 2,4,6-trinitrotoluene + 2 NADPH <-> 4-hydroxylamino-2,6-dinitrotoluene + H2O + 2 NADP(+)  (intracellular)
   Genes: MAB_RS04360 or MAB_RS16785

Genes: MAB_RS04360, MAB_RS16785